Methionine Metabolism in an organism or community that the file does not name
Subsystem of SRR9220335.asm1 (Gibbons-Lab/2021_microbiome_course_data), a genome-scale metabolic model of an organism or community that the file does not name. It holds 32 reactions and 30 genes.
The model file names no subsystems; reactions are grouped by the subsystem or pathway that their identifiers have in BiGG, VMH, KEGG or MetaCyc, so a group may be only a fragment of its pathway.

- 1,2-Dihydroxy-5-(methylthio)pent-1-en-3-one + O2 → 4-Methylthio-2-oxobutanoate + Formate + H+ in the cytosol. Acireductone dioxygenase (EC 1.13.11.54), no gene assigned.
- 4-Methylthio-2-oxobutanoate + L-Glutamate ⇌ 2-Oxoglutarate + H+ + L-Methionine in the cytosol. Methionine transaminase (EC 2.6.1.5, 2.6.1.57), encoded by k141_116_158 or k141_117_10.
- ATP + H2O + L-Methionine → S-Adenosyl-L-methionine + Phosphate + Diphosphate in the cytosol. Methionine adenosyltransferase (EC 2.5.1.6), encoded by k141_78_18.
- S-Adenosyl-L-methionine + Cytosine ⇌ 5-Methylcytosine + S-Adenosyl-L-homocysteine + H+ in the cytosol. Cytosine 5 methyltransferase (EC 2.1.1.37), encoded by k141_178_3 or k141_265_25.
- S-Adenosyl-L-homocysteine + H2O → Adenine + S-Ribosyl-L-homocysteine in the cytosol. S-adenosylhomocysteine nucleosidase (EC 3.2.2.9), encoded by k141_325_25 or k141_325_26.
- S-Ribosyl-L-homocysteine → 4,5-dihydroxy-2,3-pentanedione + L-Homocysteine in the cytosol. S-ribosylhomocysteine cleavage enzyme (EC 4.4.1.21), encoded by k141_55_3.
- ATP + 4,5-dihydroxy-2,3-pentanedione → ADP + (4S)-4-hydroxy-5-phosphonooxypentane-2,3-dione + H+ in the cytosol. Autoinducer-2 kinase, encoded by k141_243_46.
- (4S)-4-hydroxy-5-phosphonooxypentane-2,3-dione → 3-hydroxy-5-phosphonooxypentane-2,4-dione in the cytosol. Phospho-AI-2 isomerase, encoded by k141_243_39.
- CoA + 3-hydroxy-5-phosphonooxypentane-2,4-dione → Acetyl-CoA + Dihydroxyacetone phosphate in the cytosol. 3-hydroxy-2,4-pentadione 5-phosphate thiolase, encoded by k141_243_40.
- Acetyl-CoA + L-Homoserine → O Acetyl L homoserine + CoA in the cytosol. Homoserine O trans acetylase (EC 2.3.1.31), encoded by k141_262_41 or k141_324_59.
- O Acetyl L homoserine + Methanethiol → Acetate + H+ + L-Methionine in the cytosol. O acetylhomoserine  thiol  lyase (EC 2.5.1.49), encoded by k141_109_90.
- O Acetyl L homoserine + L-Cysteine ⇌ Acetate + L-Cystathionine + H+ in the cytosol. Metb1 (rev) (EC 2.5.1.48), encoded by k141_122_73 or k141_244_30.
- L-Cystathionine + H2O → 2-Oxobutanoate + L-Cysteine + Ammonium in the cytosol. Cystathionine g lyase (EC 4.4.1.1), encoded by k141_122_73 or k141_324_59.
- L-Cysteine + O-Succinyl-L-homoserine → L-Cystathionine + H+ + Succinate in the cytosol. O-succinylhomoserine lyase (L-cysteine) (EC 2.5.1.48), encoded by k141_122_73 or k141_244_30.
- L-Cystathionine + H2O → L-Homocysteine + Ammonium + Pyruvate in the cytosol. Cystathionine b-lyase (EC 4.4.1.8), encoded by k141_122_73 or k141_190_3 or k141_244_30 or k141_306_5 or k141_324_59 or k141_51_14.
- S-Adenosyl-L-homocysteine + H2O ⇌ Adenosine + L-Homocysteine in the cytosol. Adenosylhomocysteinase (EC 3.3.1.1), encoded by k141_325_25.
- L-Homocysteine + L-Serine → L-Cystathionine + H2O in the cytosol. Cystathionine beta synthase (EC 4.2.1.22), encoded by k141_109_90.
- S-Adenosyl-L-methionine + L-Homocysteine → S-Adenosyl-L-homocysteine + H+ + L-Methionine in the cytosol. Homocysteine S-methyltransferase (EC 2.1.1.10), encoded by k141_262_36 or k141_99_199.
- H2O + L-Methionine → 2-Oxobutanoate + Methanethiol + Ammonium in the cytosol. Methionine g lyase (EC 4.4.1.11), encoded by k141_122_73 or k141_244_30.
- L-Homocysteine + 5 Methyltetrahydropteroyltri L glutamate C25H36N8O12 ⇌ Tetrahydropteroyltri L glutamate C24H34N8O12 + L-Methionine in the cytosol. MS_1, encoded by k141_316_48.
- L-Homocysteine + S-Methyl-L-methionine → H+ + 2 L-Methionine in the cytosol. Homocysteine Methyltransferase (EC 2.1.1.10), no gene assigned.
- 5-Methyltetrahydrofolate + L-Homocysteine → H+ + L-Methionine + 5,6,7,8-Tetrahydrofolate in the cytosol. Methionine synthase (EC 2.1.1.13), encoded by k141_196_3 or k141_262_36 or (k141_196_3 and k141_262_36).
- L-Homocysteine + 5 Methyltetrahydropteroyltri L glutamate C25H36N8O12 → Tetrahydropteroyltri L glutamate C24H34N8O12 + L-Methionine in the cytosol. 5 methyltetrahydropteroyltriglutamate homocysteine S methyltransferase (EC 2.1.1.14), encoded by k141_196_3.
- Hydrogen sulfide + O-Succinyl-L-homoserine ⇌ L-Homocysteine + Succinate + H+ in the cytosol. O succinylhomoserine lyase  H2S (EC 2.5.1.-, 2.5.1.48), encoded by k141_122_73 or k141_244_30.
- Hydrogen sulfide + O-Succinyl-L-homoserine ⇌ H+ + L-Homocysteine + Succinate in the cytosol. O-succinylhomoserine lyase (H2S) (EC 2.5.1.-, 2.5.1.48), encoded by k141_122_73 or k141_244_30 or k141_324_59.
- O Acetyl L homoserine + Hydrogen sulfide → Acetate + H+ + L-Homocysteine in the cytosol. O acetylhomoserine  thiol  lyase (EC 2.5.1.49), encoded by k141_122_73 or k141_324_59.
- 4,5-dihydroxy-2,3-pentanedione → (2R,4S)-2-methyl-2,4-dihydroxydihydrofuran-3-one in the cytosol. 4,5-dihydroxy-2,3-pentanedione cyclization (spontaneous), spontaneous (no gene).
- H2O + (2R,4S)-2-methyl-2,4-dihydroxydihydrofuran-3-one → (2R,4S)-2-methyl-2,3,3,4-tetrahydroxytetrahydrofuran in the cytosol. (2R,4S)-2-methyl-2,3,3,4-tetrahydroxytetrahydrofuran synthesis (spontaneous), spontaneous (no gene).
- L-Homoserine + Succinyl-CoA → CoA + O-Succinyl-L-homoserine in the cytosol. Homoserine O-succinyltransferase (EC 2.3.1.46), encoded by k141_262_41.
- H2O + O-Succinyl-L-homoserine → 2-Oxobutanoate + H+ + Ammonium + Succinate in the cytosol. O succinylhomoserine lyase  elimination   reversible (EC 2.5.1.48, 4.2.99.9), encoded by k141_122_73 or k141_244_30.
- L-Methionine Sulfoxide + Reduced thioredoxin → H2O + L-Methionine + Oxidized thioredoxin in the cytosol. L-methionine-S-oxide reductase (EC 1.8.4.13, 1.8.4.14), encoded by k141_61_90 or (k141_104_17 and k141_196_53) or (k141_104_17 and k141_22_6) or (k141_169_132 and k141_196_53) or (k141_169_132 and k141_22_6) or (k141_169_132 and k141_73_9) or (k141_196_53 and k141_61_90) or (k141_22_6 and k141_61_90) or (k141_61_90 and k141_73_9).
- L-methionine-R-sulfoxide + Reduced thioredoxin → H2O + L-Methionine + Oxidized thioredoxin in the cytosol. L-methionine-R-sulfoxide reductase (EC 1.8.4.14), encoded by k141_169_184 or k141_196_53 or k141_22_6 or k141_61_90 or (k141_169_132 and k141_196_53) or (k141_169_132 and k141_22_6) or (k141_169_132 and k141_73_9) or (k141_169_184 and k141_196_53) or (k141_169_184 and k141_22_6) or (k141_196_53 and k141_61_90) or (k141_22_6 and k141_61_90) or (k141_61_90 and k141_73_9).